One subsystem of SRR22360842_bin.8 (ParkinsonLab/Chicken_microbiome), a genome-scale metabolic model of an organism or community that the file does not name: 22 reactions and 3 genes.

reaction | equation | compartment | EC | gene rule | PMID
Butyryl-[acyl-carrier protein]:malonyl-CoA C-acyltransferase(decarboxylating, oxoacyl- and enoyl-reducing) | H+ + NADH + But-2-enoyl-[acyl-carrier protein] => NAD + Butyryl-ACP | cytosol | 1.3.1.9 | k141_54393_1571_684 | -
butyryl-[acyl-carrier protein]:malonyl-[acyl-carrier-protein] C-acyltransferase (decarboxylating) | H+ + Butyryl-ACP + Malonyl-acyl-carrierprotein- => CO2 + ACP + 3-Oxohexanoyl-[acp] | cytosol | 2.3.1.180 | k141_54393_2578_1613 | -
Tetradecanoyl-[acyl-carrier protein]:malonyl-CoA C-acyltransferase(decarboxylating, oxoacyl- and enoyl-reducing) | H+ + NADH + (2E)-Tetradecenoyl-[acp] => NAD + Myristoyl-ACP | cytosol | 1.3.1.9 | k141_54393_1571_684 | -
Tetradecanoyl-[acyl-carrier protein]:malonyl-[acyl-carrier-protein] C-acyltransferase (decarboxylating) | H+ + Myristoyl-ACP + Malonyl-acyl-carrierprotein- => CO2 + ACP + 3-oxohexadecanoyl-acp | cytosol | 2.3.1.180 | k141_54393_2578_1613 | -
Dodecanoyl-[acyl-carrier protein]:malonyl-CoA C-acyltransferase(decarboxylating, oxoacyl- and enoyl-reducing) | H+ + NADH + (2E)-Dodecenoyl-[acp] => NAD + Dodecanoyl-ACP | cytosol | 1.3.1.9 | k141_54393_1571_684 | -
dodecanoyl-[acyl-carrier-protein]:malonyl-[acyl-carrier-protein] C-acyltransferase (decarboxylating) | H+ + Dodecanoyl-ACP + Malonyl-acyl-carrierprotein- => CO2 + ACP + 3-oxotetradecanoyl-acp | cytosol | 2.3.1.180 | k141_54393_2578_1613 | -
Dodecanoyl-[acyl-carrier-protein] hydrolase | H2O + Dodecanoyl-ACP => H+ + ACP + ddca | cytosol | 3.1.2.21 | k141_18449_1920_4301 | -
Octanoyl-[acyl-carrier protein]:malonyl-CoA C-acyltransferase(decarboxylating, oxoacyl- and enoyl-reducing) | H+ + NADH + (2E)-Octenoyl-[acp] => NAD + Octanoyl-ACP | cytosol | 1.3.1.9 | k141_54393_1571_684 | -
Octanoyl-[acyl-carrier protein]:malonyl-[acyl-carrier-protein] C-acyltransferase (decarboxylating) | H+ + Octanoyl-ACP + Malonyl-acyl-carrierprotein- => CO2 + 3-oxodecanoyl-acp + ACP | cytosol | 2.3.1.180 | k141_54393_2578_1613 | -
Hexanoyl-[acyl-carrier protein]:malonyl-CoA C-acyltransferase(decarboxylating, oxoacyl- and enoyl-reducing) | H+ + NADH + (2E)-Hexenoyl-[acp] => NAD + Hexanoyl-ACP | cytosol | 1.3.1.9 | k141_54393_1571_684 | -
hexanoyl-[acyl-carrier protein]:malonyl-[acyl-carrier-protein] C-acyltransferase (decarboxylating) | H+ + Hexanoyl-ACP + Malonyl-acyl-carrierprotein- => CO2 + ACP + 3-oxooctanoyl-acp | cytosol | 2.3.1.180 | k141_54393_2578_1613 | -
Decanoyl-[acyl-carrier protein]:malonyl-CoA C-acyltransferase(decarboxylating, oxoacyl- and enoyl-reducing) | H+ + NADH + (2E)-Decenoyl-[acp] => NAD + Decanoyl-ACP | cytosol | 1.3.1.9 | k141_54393_1571_684 | -
Decanoyl-[acyl-carrier protein]:malonyl-[acyl-carrier-protein] C-acyltransferase (decarboxylating) | H+ + Decanoyl-ACP + Malonyl-acyl-carrierprotein- => CO2 + ACP + 3-oxododecanoyl-acp | cytosol | 2.3.1.180 | k141_54393_2578_1613 | -
Hexadecanoyl-[acyl-carrier protein]:malonyl-CoA C-acyltransferase(decarboxylating, oxoacyl- and enoyl-reducing) | H+ + NADH + (2E)-Hexadecenoyl-[acp] => NAD + hexadecanoyl-acp | cytosol | 1.3.1.9 | k141_54393_1571_684 | -
Acyl-[acyl-carrier-protein]:malonyl-[acyl-carrier-protein] C-acyltransferase (decarboxylating) | H+ + Malonyl-acyl-carrierprotein- + Acetyl-ACP => CO2 + ACP + Acetoacetyl-ACP | cytosol | 2.3.1.180 | k141_54393_2578_1613 | -
acyl-[acyl-carrier-protein]:NAD+ oxidoreductase | H+ + NADH + trans-2,3-Dehydroacyl-[acyl-carrier protein] => NAD + Acyl-[acyl-carrier protein] | cytosol | 1.3.1.9 | k141_54393_1571_684 | -
rxn07579 | H+ + NADH + (2E)-Octadecenoyl-[acp] => NAD + Stearoyl-[acyl-carrier protein] | cytosol | 1.3.1.9 | k141_54393_1571_684 | -
enoyl-[acyl-carrier-protein] reductase (NADH) (n-C12:1) | H+ + NADH + trans-3-cis-5-dodecenoyl-[acyl-carrier protein] <=> NAD + cis-dodec-5-enoyl-[acyl-carrier protein] | cytosol | 1.3.1.9 | k141_54393_1571_684 | -
enoyl-[acyl-carrier-protein] reductase (NADH) (n-C14:1) | H+ + NADH + trans-3-cis-7-myristoleoyl-[acyl-carrier protein] <=> NAD + Tetradecenoyl-ACP | cytosol | 1.3.1.9 | k141_54393_1571_684 | -
trans hexadecenoyl-[acp] reductase | H+ + NADH + (2E)-Hexadecenoyl-[acp] => NAD + Palmitoyl-ACP | cytosol | 1.3.1.9 | k141_54393_1571_684 | -
enoyl-[acyl-carrier-protein] reductase (NADH) (n-C16:1) | H+ + NADH + trans-3-cis-9-palmitoleoyl-[acyl-carrier protein] <=> NAD + Hexadecenoyl-ACP | cytosol | 1.3.1.9 | k141_54393_1571_684 | -
enoyl-[acyl-carrier-protein] reductase (NADH) (n-C18:1) | H+ + NADH + trans-3-cis-11-vacceoyl-[acyl-carrier protein] <=> NAD + Octadecenoyl-ACP | cytosol | 1.3.1.9 | k141_54393_1571_684 | -

Genes: k141_54393_1571_684, k141_54393_2578_1613, k141_18449_1920_4301

Subsystem: stearate biosynthesis II (bacteria and plants)